gapfilled_cpd00042_c0 (C-CoMP-STC/GEM-mit1002): Starch and sucrose metabolism
Organism: an organism or community that the file does not name
9 reactions and 7 genes.
The model file names no subsystems; reactions are grouped by the subsystem or pathway that their identifiers have in BiGG, VMH, KEGG or MetaCyc, so a group may be only a fragment of its pathway.

1. maltose glucohydrolase (rxn00022_c0), EC 3.2.1.20
   H2O + Maltose => 2 D-Glucose  (cytosol)
   Genes: 2796

2. Amylomaltase (maltotetraose) (rxn08127_c0), EC 2.4.1.25, 2.4.1.8, 3.2.1.20
   Maltose + Maltotetraose <=> D-Glucose + Maltopentaose  (cytosol)
   Genes: 2317

3. Maltose:phosphate 1-beta-D-glucosyltransferase (rxn01132_c0), EC 2.4.1.8
   Phosphate + Maltose <=> D-Glucose + beta-D-Glucose 1-phosphate  (cytosol)
   Genes: 1473

4. Amylomaltase (maltopentaose) (rxn08128_c0), EC 2.4.1.25, 2.4.1.8, 3.2.1.20
   Maltose + Maltopentaose <=> D-Glucose + Maltohexaose  (cytosol)
   Genes: 2317

5. Amylomaltase (maltotriose) (rxn08126_c0), EC 2.4.1.25, 2.4.1.8, 3.2.1.20
   Maltose + Amylotriose <=> D-Glucose + Maltotetraose  (cytosol)
   Genes: 2317

6. alpha,alpha-Trehalose glucohydrolase (rxn00007_c0), EC 3.2.1.28
   H2O + TRHL <=> 2 D-Glucose  (cytosol)
   Genes: 340

7. beta-D-Glucose 1-phosphate 1,6-phosphomutase (rxn01967_c0), EC 5.4.2.6
   beta-D-Glucose 1-phosphate <=> beta-D-Glucose 6-phosphate  (cytosol)

8. sucrose:phosphate alpha-D-glucosyltransferase (rxn00577_c0), EC 2.4.1.7
   Phosphate + Sucrose <=> D-Fructose + Glucose-1-phosphate  (cytosol)
   Genes: 2422

9. ATP:alpha-D-glucose-1-phosphate adenylyltransferase (rxn00695_c0), EC 2.7.7.27
   ATP + Glucose-1-phosphate => PPi + ADPglucose  (cytosol)
   Genes: 1597 or 968